One subsystem of Model Exported from COBRA Toolbox (emilpaulitz/PCM), a genome-scale metabolic model of an organism or community that the file does not name: 4 reactions and 2 genes.

1. CBP synthase, EC 6.3.5.5
   H2O, water + 2 Adenosine 5-triphosphate + Glutamine + Bicarbonate -> 2 Adenosine 5-diphosphate + Orthophosphate + Glutamate + 2 H+, proton + Carbamoyl phosphate  (chloroplast)
   Genes: ATSus_1_1G36630 and ATSus_1_3G36840

2. orotidine-5'-phosphate:diphosphate phospho-alpha-D-ribosyl-transferase (reversible)
   2 H+, proton + Orotate + 5-Phosphoribosyl 1-pyrophosphate -> Diphosphate, Pyrophosphate + Orotidine 5'-phosphate  (chloroplast)
   Note: Evidence and GPR from Uniprot or BRENDA

3. orotidine-5'-phosphate:diphosphate phospho-alpha-D-ribosyl-transferase
   Diphosphate, Pyrophosphate + Orotidine 5'-phosphate -> 2 H+, proton + Orotate + 5-Phosphoribosyl 1-pyrophosphate  (chloroplast)
   Note: Evidence and GPR from Uniprot or BRENDA

4. orotidine-5'-phosphate carboxy-lyase (UMP-forming)
   Orotidine 5'-phosphate -> 2 H+, proton + Uridine 5-phosphate + CO2, carbon dioxide  (chloroplast)
   Note: Evidence and GPR from Uniprot or BRENDA

Genes: ATSus_1_1G36630, ATSus_1_3G36840

Subsystem: MetaCyc:UMP biosynthesis I